One subsystem of EMBL GEMs Flavonifractor plautii YL31, a genome-scale metabolic model of Flavonifractor plautii YL31: 3 reactions and 2 genes.
The model file names no subsystems; reactions are grouped by the subsystem or pathway that their identifiers have in BiGG, VMH, KEGG or MetaCyc, so a group may be only a fragment of its pathway.

1. DCMP deaminase, EC 3.5.4.12
   DCMP + H+ + H2O <-> DUMP + Ammonium  (cytosol)
   Genes: WP_065535545.1

2. ITP:cytidine 5'-phosphotransferase, EC 2.7.1.48
   Cytidine + ITP -> CMP + H+ + IDP  (cytosol)
   Genes: WP_054339427.1

3. Uridine kinase (ITP:Uridine), EC 2.7.1.48
   ITP + Uridine -> H+ + IDP + UMP  (cytosol)
   Genes: WP_054339427.1

Subsystem: Pyrimidine metabolism